Pantothenate and CoA biosynthesis in Lactiplantibacillus plantarum
Subsystem of Lactobacillus plantarum strain TIFN101 (Tjmoutinho/Lactobacillus), a genome-scale metabolic model of Lactiplantibacillus plantarum. It holds 11 reactions and 7 genes.
The model file names no subsystems; reactions are grouped by the subsystem or pathway that their identifiers have in BiGG, VMH, KEGG or MetaCyc, so a group may be only a fragment of its pathway.

- ATP + PAN ⇌ ADP + H+ + 4-phosphopantothenate in the cytosol. ATP:pantothenate 4'-phosphotransferase (EC 2.7.1.33), encoded by 1590_._147_._peg_._2552 or 1590_._147_._peg_._2552.
- CTP + L-Cysteine + 4-phosphopantothenate → PPi + CMP + 2 H+ + (R)-4'-Phosphopantothenoyl-L-cysteine in the cytosol. (R)-4'-Phosphopantothenate:L-cysteine ligase (EC 6.3.2.5), encoded by 1590_._147_._peg_._872.
- ATP + N-Pantothenoylcysteine ⇌ ADP + H+ + (R)-4'-Phosphopantothenoyl-L-cysteine in the cytosol. ATP:pantothenate 4'-phosphotransferase (EC 2.7.1.33), encoded by 1590_._147_._peg_._2552.
- H+ + (R)-4'-Phosphopantothenoyl-L-cysteine → CO2 + Phosphopantetheine in the cytosol. N-[(R)-4'-Phosphopantothenoyl]-L-cysteine carboxy-lyase (EC 4.1.1.36), encoded by 1590_._147_._peg_._872 and 1590_._147_._peg_._872.
- ATP + Phosphopantetheine ⇌ PPi + Dephospho-CoA in the cytosol. ATP:pantetheine-4'-phosphate adenylyltransferase (EC 2.7.7.3), encoded by 1590_._147_._peg_._2726.
- ATP + Dephospho-CoA → ADP + CoA + H+ in the cytosol. ATP:dephospho-CoA 3'-phosphotransferase (EC 2.7.1.24), encoded by 1590_._147_._peg_._47.
- ATP + Pantetheine ⇌ ADP + H+ + Phosphopantetheine in the cytosol. ATP:pantothenate 4'-phosphotransferase (EC 2.7.1.33, 2.7.1.34), encoded by 1590_._147_._peg_._2552.
- ATP + L-Cysteine + 4-phosphopantothenate → PPi + AMP + 2 H+ + (R)-4'-Phosphopantothenoyl-L-cysteine in the cytosol. (R)-4'-Phosphopantothenate:L-cysteine ligase (EC 6.3.2.5, 6.3.2.51), encoded by 1590_._147_._peg_._872.
- NADP + Pantoate ⇌ NADPH + H+ + 2-Dehydropantoate in the cytosol. (R)-Pantoate:NADP+ 2-oxidoreductase (EC 1.1.1.169), encoded by (1590_._147_._peg_._1928 or 1590_._147_._peg_._2427) or (1590_._147_._peg_._1928 or 1590_._147_._peg_._2427).
- H2O + 3-Methyl-2-oxobutanoate + 5-10-Methylenetetrahydrofolate ⇌ Tetrahydrofolate + 2-Dehydropantoate in the cytosol. 5,10-Methylenetetrahydrofolate:3-methyl-2-oxobutanoate hydroxymethyltransferase (EC 2.1.2.11), encoded by 1590_._147_._peg_._1868.
- CoA + apo-ACP → Adenosine 3-5-bisphosphate + ACP in the cytosol. CoA:apo-[acyl-carrier-protein] pantetheinephosphotransferase (EC 2.7.8.-, 2.7.8.7), no gene assigned.